Vitamin B6 metabolism in Escherichia coli 2850750
Subsystem of AGORA2 Escherichia coli 2850750, a genome-scale metabolic model of Escherichia coli 2850750, version 2.01. It holds 15 reactions and 19 genes.

- D-Erythrose 4-phosphate + Water + Nicotinamide adenine dinucleotide <=> 4-Phospho-D-erythronate + 2 proton + Nicotinamide adenine dinucleotide - reduced in the cytosol. Erythrose 4-phosphate dehydrogenase (EC 1.2.1.72), encoded by 1116019.3.1875.peg.
- 4-Phospho-D-erythronate + Nicotinamide adenine dinucleotide <=> proton + Nicotinamide adenine dinucleotide - reduced + 2-Oxo-3-hydroxy-4-phosphobutanoate in the cytosol. Erythronate 4-phosphate (4per) dehydrogenase (EC 1.1.1.290), encoded by 1116019.3.2716_3.peg or 1116019.3.3412_4.peg.
- L-glutamate + 2-Oxo-3-hydroxy-4-phosphobutanoate <=> 2-Oxoglutarate + O-Phospho-4-hydroxy-L-threonine in the cytosol. O-Phospho-4-hydroxy-L-threonine:2-oxoglutarate aminotransferase (EC 2.6.1.52), encoded by 1116019.3.1200.peg.
- Water + O-Phospho-4-hydroxy-L-threonine => 4-Hydroxy-L-threonine + hydrogenphosphate in the cytosol. 4-Hydroxy-L-threonine synthase (EC 4.2.3.1), encoded by WP_001714742.1 or EC2850750_RS26170.
- Nicotinamide adenine dinucleotide + O-Phospho-4-hydroxy-L-threonine <=> 2-Amino-3-oxo-4-phosphonooxybutyrate + proton + Nicotinamide adenine dinucleotide - reduced in the cytosol. NAD-dependent threonine 4-phosphate dehydrogenase (EC 1.1.1.262), encoded by 1116019.3.254_6.peg.
- 2-Amino-3-oxo-4-phosphonooxybutyrate + proton => 3-Amino-2-oxopropyl phosphate + Carbon dioxide in the cytosol. 4-hydroxythreonine-4-phosphate dehydrogenase (EC 1.1.1.262), encoded by EC2850750_RS01340.
- 3-Amino-2-oxopropyl phosphate + 1-deoxy-D-xylulose 5-phosphate => 2 Water + proton + Pyridoxine 5-phosphate + hydrogenphosphate in the cytosol. pyridoxine 5-phosphate synthase (EC 2.6.99.2), encoded by 1116019.3.3056.peg.
- O2 + Pyridoxine 5-phosphate => Hydrogen peroxide + Pyridoxal 5-phosphate in the cytosol. Pyridoxine 5-Phosphate Oxidase (EC 1.4.3.5), encoded by 1116019.3.2112.peg.
- Water + Pyridoxal 5-phosphate => hydrogenphosphate + Pyridoxal in the cytosol. Pyridoxal 5-Phosphate Phosphatase (EC 3.1.3.74), encoded by 1116019.3.1006_16.peg.
- ATP + Pyridoxal => ADP + proton + Pyridoxal 5-phosphate in the cytosol. Pyridoxal Kinase (EC 2.7.1.35), encoded by 1116019.3.2110_11.peg or 1116019.3.2854_11.peg.
- Nicotinamide adenine dinucleotide + Pyridoxine 5-phosphate => proton + Nicotinamide adenine dinucleotide - reduced + Pyridoxal 5-phosphate in the cytosol. pyridoxine 5-phosphate oxidase (anaerboic (EC 1.4.3.5), no gene assigned.
- Nicotinamide adenine dinucleotide + O-Phospho-4-hydroxy-L-threonine <=> 3-Amino-2-oxopropyl phosphate + Carbon dioxide + Nicotinamide adenine dinucleotide - reduced in the cytosol. 4-(phosphonooxy)threonine:NAD oxidoreductase, encoded by EC2850750_RS01340.
- ATP + Pyridoxamine => ADP + proton + Pyridoxamine 5-phosphate in the cytosol. Pyridoxamine Kinase (EC 2.7.1.35), encoded by (WP_000789751.1 or EC2850750_RS14650 or EC2850750_RS10815) or (EC2850750_RS26165 or WP_000241660.1).
- Water + O2 + Pyridoxamine 5-phosphate => Hydrogen peroxide + Ammonium + Pyridoxal 5-phosphate in the cytosol. Pyridoxamine 5-Phosphate Oxidase (EC 1.4.3.5), encoded by EC2850750_RS10825.
- ATP + Pyridoxine => ADP + proton + Pyridoxine 5-phosphate in the cytosol. Pyridoxine Kinase (EC 2.7.1.35), encoded by (WP_000789751.1 or EC2850750_RS14650 or EC2850750_RS10815) or (WP_000241660.1 or EC2850750_RS26165).